Path2Models BMID000000142412: Vitamin B6 metabolism
Organism: Singulisphaera acidiphila (strain ATCC BAA-1392 / DSM 18658 / VKM B-2454 / MOB10)
8 reactions and 6 genes.
The model assigns no subsystems; reactions are grouped by the KEGG pathway of their KEGG reaction, so a group may be only a fragment of its pathway. Arrows are two-way because the pipeline did not curate directions.

1. Pyridoxamine:oxygen oxidoreductase (deaminating) (MNXR14875_i), EC 1.4.3.5
   H2O + dioxygen + pyridoxaminium(1+) <-> NH4(+) + hydrogen peroxide + pyridoxal  (intracellular)
   Genes: Sinac_2835

2. Pyridoxamine-5'-phosphate:oxygen oxidoreductase (deaminating) (MNXR4532_i), EC 1.4.3.5
   H2O + pyridoxamine 5'-phosphate(1-) + dioxygen <-> NH4(+) + pyridoxal 5'-phosphate + hydrogen peroxide  (intracellular)
   Genes: Sinac_2835

3. Pyridoxine 5-phosphate:oxygen oxidoreductase (MNXR4138_i), EC 1.4.3.5
   dioxygen + pyridoxine 5'-phosphate(2-) <-> pyridoxal 5'-phosphate + hydrogen peroxide  (intracellular)
   Genes: Sinac_2835

4. Pyridoxine:oxygen oxidoreductase (deaminating) (MNXR4540_i), EC 1.1.3.12, 1.4.3.5
   dioxygen + pyridoxine <-> hydrogen peroxide + pyridoxal  (intracellular)
   Genes: Sinac_2835

5. Pyridoxine:NADP+ 4-oxidoreductase (MNXR6914_i), EC 1.1.1.65
   H(+) + pyridoxal + NADPH <-> pyridoxine + NADP(+)  (intracellular)
   Genes: Sinac_2835

6. NAD-dependent threonine 4-phosphate dehydrogenase (MNXR56517_i), EC 1.1.1.262
   2 H(+) + NADH(2-) + (2S)-2-amino-3-oxo-4-(phosphonatooxy)butanoate <-> 4-(phosphonooxy)-L-threonine + NAD(+)  (intracellular)
   Genes: Sinac_2624

7. O-Phospho-4-hydroxy-L-threonine phospho-lyase (adding water) (MNXR239_i), EC 4.2.3.1
   H2O + 4-(phosphonooxy)-L-threonine <-> 4-hydroxy-L-threonine + phosphate  (intracellular)
   Genes: Sinac_1736 or Sinac_4828 or Sinac_6665

8. pyridoxine 5'-phosphate synthase (MNXR8716_i), EC 2.6.99.2
   H(+) + 2 H2O + pyridoxine 5'-phosphate(2-) + phosphate <-> 3-ammonio-2-oxopropyl phosphate(1-) + 1-deoxy-D-xylulose 5-phosphate(2-)  (intracellular)
   Genes: Sinac_5593

Genes: Sinac_2835, Sinac_1736, Sinac_4828, Sinac_6665, Sinac_2624, Sinac_5593